Model Exported from COBRA Toolbox (emilpaulitz/PCM): MetaCyc:glycolysis I (from glucose 6-phosphate)
Organism: an organism or community that the file does not name
11 reactions and 22 genes.

reaction | equation | compartment | EC | gene rule | PMID
R00658: 2-phospho-D-glycerate hydro-lyase (phosphoenolpyruvate-forming) | 2-Phosphoglycerate ⇌ H2O, water + Phosphoenolpyruvate | chloroplast | 4.2.1.11 | Lj0g3v0334549.1 | -
R00762: D-Fructose-1,6-bisphosphate 1-phosphohydrolase | H2O, water + Fructose 1,6-bisphosphate → Orthophosphate + 2 H+, proton + D-Fructose 6-phosphate | chloroplast | 3.1.3.11 | Lj1g3v3438870.1 | -
R00756: ATP:D-fructose-6-phosphate 1-phosphotransferase | Adenosine 5-triphosphate + H+, proton + D-Fructose 6-phosphate → Adenosine 5-diphosphate + Fructose 1,6-bisphosphate | chloroplast | 2.7.1.11 | Lj0g3v0258989.1 or Lj2g3v1453880.1 | -
R01512: ATP:3-phospho-D-glycerate 1-phosphotransferase | Adenosine 5-triphosphate + 3-Phosphoglycerate ⇌ Adenosine 5-diphosphate + 3-Phospho-D-glyceroyl phosphate | chloroplast | 2.7.2.3 | Lj3g3v0950490.1 or Lj3g3v0950490.2 or Lj3g3v0950510.2 | -
PyrK_h: Pyr kinase | Adenosine 5-diphosphate + Phosphoenolpyruvate + H+, proton → Adenosine 5-triphosphate + Pyruvate | chloroplast | 2.7.1.40 | (At1g32440 and Lj5g3v1207980.1) or (Lj5g3v1207980.1 and Lj0g3v0268789.1) | -
R00199: ATP:pyruvate,water phosphotransferase | H2O, water + Adenosine 5-triphosphate + Pyruvate → Orthophosphate + Adenosine 5-monophosphate + Phosphoenolpyruvate + 2 H+, proton | chloroplast | 2.7.9.2 | GRMZM2G412611_T01.CDS | -
R01061: D-glyceraldehyde-3-phosphate:NAD+ oxidoreductase (phosphorylating) | NAD+ + Orthophosphate + Glyceraldehyde 3-phosphate ⇌ NADH + H+, proton + 3-Phospho-D-glyceroyl phosphate | chloroplast | 1.2.1.12, 1.2.1.59 | Lj3g3v0950150.1 | -
R01068: D-fructose-1,6-bisphosphate D-glyceraldehyde-3-phosphate-lyase (glycerone-phosphate-forming) | Fructose 1,6-bisphosphate ⇌ 4 H+, proton + Dihydroxyacetone phosphate + Glyceraldehyde 3-phosphate | chloroplast | 4.1.2.13 | Lj3g3v3386710.1 or Lj4g3v1683080.1 or Lj5g3v2169570.1 | -
R01015: D-glyceraldehyde-3-phosphate aldose-ketose-isomerase | Glyceraldehyde 3-phosphate ⇌ Dihydroxyacetone phosphate | chloroplast | 5.3.1.1 | Lj1g3v4668040.1 | -
R02740: alpha-D-Glucose 6-phosphate ketol-isomerase | alpha-D-Glucose 6-phosphate ⇌ D-Fructose 6-phosphate | chloroplast | 5.3.1.9 | Lj0g3v0299609.1 or Lj1g3v1582530.1 | -
R01518: D-phosphoglycerate 2,3-phosphomutase | 2-Phosphoglycerate ⇌ 3-Phosphoglycerate | chloroplast | 5.4.2.11, 5.4.2.12 | Lj0g3v0032249.1 or Lj1g3v0638730.1 or Lj1g3v0638730.2 or Lj4g3v2820090.1 | -